One subsystem of Model Exported from COBRA Toolbox (emilpaulitz/PCM), a genome-scale metabolic model of an organism or community that the file does not name: 17 reactions and 3 genes.

1. ITP:D-tagatose 6-phosphate 1-phosphotransferase
   ITP + D-Tagatose 6-phosphate -> IDP + D-Tagatose 1,6-bisphosphate  (chloroplast)
   Genes: ATAre_6_2G22060

2. ITP:D-tagatose 6-phosphate 1-phosphotransferase
   ITP + D-Tagatose 6-phosphate -> IDP + D-Tagatose 1,6-bisphosphate  (chloroplast)
   Genes: ATAre_6_5G59660

3. 1-alpha-D-galactosyl-myo-inositol:raffinose galactosyltransferase
   Raffinose + alpha-D-Galactosyl-(1->3)-1D-myo-inositol -> myo-Inositol + Stachyose  (chloroplast)
   Note: Evidence and GPR from Uniprot or BRENDA

4. UTP:alpha-D-galactose-1-phosphate uridylyltransferase
   Uridine triphosphate + alpha-D-Galactose 1-phosphate -> Diphosphate, Pyrophosphate + UDP-alpha-D-galactose + H+, proton  (chloroplast)
   Note: Evidence and GPR from Uniprot or BRENDA

5. UTP:alpha-D-galactose-1-phosphate uridylyltransferase (reversible)
   Diphosphate, Pyrophosphate + UDP-alpha-D-galactose + H+, proton -> Uridine triphosphate + alpha-D-Galactose 1-phosphate  (chloroplast)
   Note: Evidence and GPR from Uniprot or BRENDA

6. UTP:D-tagatose 6-phosphate 1-phosphotransferase
   Uridine triphosphate + H+, proton + D-Tagatose 6-phosphate -> Uridine diphosphate + D-Tagatose 1,6-bisphosphate  (chloroplast)
   Genes: ATAre_6_2G22060

7. UTP:D-tagatose 6-phosphate 1-phosphotransferase
   Uridine triphosphate + H+, proton + D-Tagatose 6-phosphate -> Uridine diphosphate + D-Tagatose 1,6-bisphosphate  (chloroplast)
   Genes: ATAre_6_5G59660

8. UDP-glucose:alpha-D-galactose-1-phosphate uridylyltransferase
   UDP-Glucose + alpha-D-Galactose 1-phosphate -> UDP-alpha-D-galactose + 2 H+, proton + Glucose 1-phosphate  (chloroplast)
   Note: Evidence and GPR from Uniprot or BRENDA

9. UDP-glucose:alpha-D-galactose-1-phosphate uridylyltransferase (reversible)
   UDP-alpha-D-galactose + 2 H+, proton + Glucose 1-phosphate -> UDP-Glucose + alpha-D-Galactose 1-phosphate  (chloroplast)
   Note: Evidence and GPR from Uniprot or BRENDA

10. ATP:alpha-D-galactose 1-phosphotransferase (reversible)
   Adenosine 5-diphosphate + alpha-D-Galactose 1-phosphate -> Adenosine 5-triphosphate + H+, proton + alpha-D-Galactose  (chloroplast)
   Note: Evidence and GPR from Uniprot or BRENDA

11. ATP:alpha-D-galactose 1-phosphotransferase
   Adenosine 5-triphosphate + H+, proton + alpha-D-Galactose -> Adenosine 5-diphosphate + alpha-D-Galactose 1-phosphate  (chloroplast)
   Note: Evidence and GPR from Uniprot or BRENDA

12. ATP:D-tagatose-6-phosphate 1-phosphotransferase
   Adenosine 5-triphosphate + H+, proton + D-Tagatose 6-phosphate -> Adenosine 5-diphosphate + D-Tagatose 1,6-bisphosphate  (chloroplast)
   Genes: ATAre_6_2G22060

13. ATP:D-tagatose-6-phosphate 1-phosphotransferase
   Adenosine 5-triphosphate + H+, proton + D-Tagatose 6-phosphate -> Adenosine 5-diphosphate + D-Tagatose 1,6-bisphosphate  (chloroplast)
   Genes: ATAre_6_5G59660

14. alpha-D-Glucose 1-phosphate 1,6-phosphomutase, EC 5.4.2.2
   2 H+, proton + Glucose 1-phosphate -> alpha-D-Glucose 6-phosphate  (chloroplast)
   Genes: ATAre_6_5G50090

15. alpha-D-Glucose 1-phosphate 1,6-phosphomutase (reversible), EC 5.4.2.2
   alpha-D-Glucose 6-phosphate -> 2 H+, proton + Glucose 1-phosphate  (chloroplast)
   Genes: ATAre_6_5G50090

16. CTP:D-tagatose 6-phosphate 1-phosphotransferase
   H+, proton + D-Tagatose 6-phosphate + Cytidine triphosphate -> CDP + D-Tagatose 1,6-bisphosphate  (chloroplast)
   Genes: ATAre_6_2G22060

17. CTP:D-tagatose 6-phosphate 1-phosphotransferase
   H+, proton + D-Tagatose 6-phosphate + Cytidine triphosphate -> CDP + D-Tagatose 1,6-bisphosphate  (chloroplast)
   Genes: ATAre_6_5G59660

Genes: ATAre_6_5G50090, ATAre_6_2G22060, ATAre_6_5G59660

Subsystem: Galactose metabolism